Nucleotide Metabolism in an organism or community that the file does not name
Subsystem of SRR9205972.asm1 (Gibbons-Lab/2021_microbiome_course_data), a genome-scale metabolic model of an organism or community that the file does not name. It holds 46 reactions and 18 genes.
The model file names no subsystems; reactions are grouped by the subsystem or pathway that their identifiers have in BiGG, VMH, KEGG or MetaCyc, so a group may be only a fragment of its pathway.

- AMP + Inorganic triphosphate <=> ADP + Diphosphate in the cytosol. Adenylate kinase (Inorganic triphosphate) (EC 2.7.4.3), encoded by k141_5_271.
- AMP + Inorganic triphosphate <=> ADP + Diphosphate in the cytosol. Adenylate kinase (Inorganic triphosphate), encoded by k141_5_271.
- 5-amino-1-(5-phospho-D-ribosyl)imidazole + ATP + Bicarbonate => 5-amino-1-(5-phospho-D-ribosyl)imidazole-4-carboxylate + ADP + H+ + Phosphate in the cytosol. NCAIR synthetase and NCAIR mutase, encoded by k141_18_13 and k141_18_14.
- L-Aspartate + Carbamoyl phosphate => N-Carbamoyl-L-aspartate + H+ + Phosphate in the cytosol. Aspartate carbamoyltransferase, encoded by k141_3_187.
- Cytidine + DTTP <=> CMP + DTDP + H+ in the cytosol. DTTP cytidine 5'-phosphotransferase, encoded by k141_65_32.
- CMP + H2O + H+ => Ammonium + UMP in the cytosol. CMP deaminase (EC 3.5.4.12), encoded by k141_32_27.
- ATP + Ammonium + UTP => ADP + CTP + 2 H+ + Phosphate in the cytosol. CTP synthase  NH3 (EC 6.3.4.2), encoded by k141_13_67.
- ATP + Cytidine => ADP + CMP + H+ in the cytosol. Cytidine kinase (ATP), encoded by k141_65_32.
- Cytidine + GTP => CMP + GDP + H+ in the cytosol. Cytidine kinase (GTP), encoded by k141_65_32.
- Cytidine + DGTP <=> CMP + DGDP + H+ in the cytosol. Cytidylate kinase (dCMP,dGTP), encoded by k141_65_32.
- Cytidine + DATP => CMP + DADP + H+ in the cytosol. DATP cytidine 5'-phosphotransferase, encoded by k141_65_32.
- ATP + Deoxyadenosine => ADP + DAMP + H+ in the cytosol. Deoxyadenosine kinase, encoded by k141_13_38.
- DATP + Uridine => DADP + UMP + H+ in the cytosol. DATP uridine 5'-phosphotransferase, encoded by k141_65_32.
- Cytidine + DCTP => CMP + DCDP + H+ in the cytosol. DCTP cytidine 5'-phosphotransferase, encoded by k141_65_32.
- ATP + Deoxyguanosine => ADP + DGMP + H+ in the cytosol. ATP deoxyguanosine 5'-phosphotransferase, encoded by k141_13_38.
- DGTP + Uridine => DGDP + UMP + H+ in the cytosol. DGTP uridine 5'-phosphotransferase, encoded by k141_65_32.
- (S)-Dihydroorotate + NAD+ => H+ + NADH + Orotate in the cytosol. Dihydoorotic acid dehydrogenase NAD, encoded by k141_3_40 or (k141_3_181 and k141_3_182).
- DTTP + Uridine => DTDP + UMP + H+ in the cytosol. DTTP uridine 5'-phosphotransferase, encoded by k141_65_32.
- Cytidine + DUTP => CMP + DUDP + H+ in the cytosol. DUTP cytidine 5'-phosphotransferase, encoded by k141_65_32.
- DUTP + Uridine => DUDP + UMP + H+ in the cytosol. DUTP uridine 5'-phosphotransferase, encoded by k141_65_32.
- ATP + L-Glutamate + TRNA (Glu) => AMP + L-Glutamyl-tRNA(Glu) + Diphosphate in the cytosol. Glutamyl-tRNA synthetase, encoded by k141_32_140.
- 5-Methylcytosine + H2O + H+ => Ammonium + Thymine in the cytosol. 5-Methylcytosine aminohydrolase (EC 3.5.4.1), encoded by k141_48_35.
- DITP(4-) + H2O => DIMP C10H12N4O7P + Diphosphate + H+ in the cytosol. Nucleoside triphosphate pyrophosphorylase (ditp), encoded by k141_63_101.
- H2O + XTP => Diphosphate + Xanthosine 5'-phosphate + H+ in the cytosol. Nucleoside triphosphate pyrophosphorylase (xtp), encoded by k141_63_101.
- DGTP + H2O => DGMP + Diphosphate + H+ in the cytosol. Nucleoside triphosphate pyrophosphorylase (dgtp), encoded by k141_63_101.
- GTP + H2O => GMP + Diphosphate + H+ in the cytosol. Nucleoside triphosphate pyrophosphorylase (gtp), encoded by k141_63_101.
- H2O + UTP => Diphosphate + UMP + H+ in the cytosol. Nucleoside triphosphate pyrophosphorylase (utp), encoded by k141_63_101.
- H2O + ITP => IMP + Diphosphate + H+ in the cytosol. Nucleoside triphosphate pyrophosphorylase (itp), encoded by k141_63_101.
- Adenosine + Phosphate <=> Adenine + Alpha-D-Ribose 1-phosphate in the cytosol. Purine-nucleoside phosphorylase (Adenosine), encoded by k141_53_23.
- Deoxyadenosine + Phosphate <=> 2-Deoxy-D-ribose 1-phosphate + Adenine in the cytosol. Purine-nucleoside phosphorylase (Deoxyadenosine), encoded by k141_53_23.
- Deoxyuridine + Phosphate <=> 2-Deoxy-D-ribose 1-phosphate + Uracil in the cytosol. Deoxyuridine phosphorylase, encoded by k141_53_23.
- Deoxyguanosine + Phosphate <=> 2-Deoxy-D-ribose 1-phosphate + Guanine in the cytosol. Purine-nucleoside phosphorylase (Deoxyguanosine), encoded by k141_53_23.
- Deoxyinosine + Phosphate <=> 2-Deoxy-D-ribose 1-phosphate + Hypoxanthine in the cytosol. Purine-nucleoside phosphorylase (Deoxyinosine), encoded by k141_53_23.
- Inosine + Phosphate <=> Hypoxanthine + Alpha-D-Ribose 1-phosphate in the cytosol. Purine-nucleoside phosphorylase (Inosine), encoded by k141_53_23.
- Phosphate + Xanthosine <=> Alpha-D-Ribose 1-phosphate + Xanthine in the cytosol. Purine-nucleoside phosphorylase (Xanthosine), encoded by k141_53_23.
- Guanosine + Phosphate => Guanine + Alpha-D-Ribose 1-phosphate in the cytosol. Purine-nucleoside phosphorylase (Guanosine), encoded by k141_53_23.
- ATP + Thymidine => ADP + DTMP + H+ in the cytosol. Thymidine kinase (ATP:thymidine), encoded by k141_54_98.
- Cytidine + UTP => CMP + UDP + H+ in the cytosol. UTP cytidine 5'-phosphotransferase, encoded by k141_65_32.
- DCTP + Uridine => DCDP + UMP + H+ in the cytosol. DCTP uridine 5'-phosphotransferase, encoded by k141_65_32.
- Uridine + UTP => UDP + UMP + H+ in the cytosol. UTP uridine 5'-phosphotransferase, encoded by k141_65_32.
- ATP + Uridine => ADP + UMP + H+ in the cytosol. Uridine kinase (ATP:Uridine), encoded by k141_65_32.
- GTP + Uridine => GDP + UMP + H+ in the cytosol. Uridine kinase (GTP:Uridine), encoded by k141_65_32.
- ITP + Uridine => IDP + UMP + H+ in the cytosol. Uridine kinase (ITP:Uridine), encoded by k141_65_32.
- Cytidine + ITP => CMP + IDP + H+ in the cytosol. ITP cytidine 5'-phosphotransferase, encoded by k141_54_43.
- ATP + Deoxyuridine => ADP + DUMP + H+ in the cytosol. Deoxyuridine kinase (ATP:Deoxyuridine), encoded by k141_54_98.
- DUMP + H2O => Deoxyuridine + Phosphate in the cytosol. 5'-nucleotidase (dUMP), encoded by k141_54_98 or k141_5_264.